One subsystem of Lactobacillus collinoides DSM 20515 = JCM 1123 (Tjmoutinho/Lactobacillus), a genome-scale metabolic model of Secundilactobacillus collinoides DSM 20515 = JCM 1123: 11 reactions and 10 genes.
The model file names no subsystems; reactions are grouped by the subsystem or pathway that their identifiers have in BiGG, VMH, KEGG or MetaCyc, so a group may be only a fragment of its pathway.

1. 5-methyltetrahydrofolate:NADP+ oxidoreductase, EC 1.5.1.20
   NADP + 5-Methyltetrahydrofolate <=> NADPH + H+ + 5-10-Methylenetetrahydrofolate  (cytosol)
   Genes: 1423733_._3_._peg_._1345

2. 5,10-methylenetetrahydrofolate:NADP+ oxidoreductase, EC 1.5.1.5
   NADP + 5-10-Methylenetetrahydrofolate <=> NADPH + 5-10-Methenyltetrahydrofolate  (cytosol)
   Genes: (1423733_._3_._peg_._3061 or 1423733_._3_._peg_._3062 or 1423733_._3_._peg_._42) and (1423733_._3_._peg_._3061 or 1423733_._3_._peg_._3062 or 1423733_._3_._peg_._42)

3. 5,10-Methenyltetrahydrofolate 5-hydrolase(decyclizing), EC 3.5.4.9
   H2O + 5-10-Methenyltetrahydrofolate <=> H+ + 10-Formyltetrahydrofolate  (cytosol)
   Genes: (1423733_._3_._peg_._150 or 1423733_._3_._peg_._151) or ((1423733_._3_._peg_._3061 or 1423733_._3_._peg_._3062 or 1423733_._3_._peg_._42) and (1423733_._3_._peg_._3061 or 1423733_._3_._peg_._3062 or 1423733_._3_._peg_._42))

4. Formate:tetrahydrofolate ligase (ADP-forming), EC 6.3.4.3
   ATP + Formate + Tetrahydrofolate <=> ADP + Phosphate + 10-Formyltetrahydrofolate  (cytosol)
   Genes: 1423733_._3_._peg_._150 or 1423733_._3_._peg_._151

5. rxn03005, EC 2.1.2.2
   2 H+ + Tetrahydrofolate + N-Formyl-GAR <=> H2O + 5-10-Methenyltetrahydrofolate + GAR  (cytosol)
   Genes: 1423733_._3_._peg_._3901

6. S-Aminomethyldihydrolipoylprotein:(6S)-tetrahydrofolate aminomethyltransferase (ammonia-forming), EC 2.1.2.10
   H2O + 5-10-Methenyltetrahydrofolate <=> H+ + 5-Formyltetrahydrofolate  (cytosol)
   Genes: 1423733_._3_._peg_._3901

7. 5-Formyltetrahydrofolate:L-glutamate N-formiminotransferase, EC 2.1.2.5
   L-Glutamate + 5-Formyltetrahydrofolate <=> H+ + Tetrahydrofolate + N-Formyl-L-glutamate  (cytosol)
   Genes: 1423733_._3_._peg_._63 or 1423733_._3_._peg_._64

8. 5-Formyltetrahydrofolate cyclo-ligase (ADP-forming), EC 6.3.3.2
   ATP + 5-Formyltetrahydrofolate => ADP + Phosphate + 5-10-Methenyltetrahydrofolate  (cytosol)
   Genes: 1423733_._3_._peg_._4602

9. 5-methyltetrahydrofolate:NAD+ oxidoreductase, EC 1.5.1.20
   NAD + 5-Methyltetrahydrofolate <=> NADH + H+ + 5-10-Methylenetetrahydrofolate  (cytosol)
   Genes: 1423733_._3_._peg_._1345

10. 5,6,7,8-Tetrahydrofolate:NADP+ oxidoreductase, EC 1.5.1.3
   NADPH + H+ + Dihydrofolate => NADP + Tetrahydrofolate  (cytosol)

11. 5,6,7,8-tetrahydrofolate:NADP+ oxidoreductase, EC 1.5.1.3
   2 NADPH + 2 H+ + Folate => 2 NADP + Tetrahydrofolate  (cytosol)

Genes: 1423733_._3_._peg_._1345, 1423733_._3_._peg_._3061, 1423733_._3_._peg_._3062, 1423733_._3_._peg_._42, 1423733_._3_._peg_._63, 1423733_._3_._peg_._64, 1423733_._3_._peg_._150, 1423733_._3_._peg_._151, 1423733_._3_._peg_._4602, 1423733_._3_._peg_._3901

Subsystem: One carbon pool by folate